One subsystem of AGORA2 Staphylococcus aureus M1170, a genome-scale metabolic model of Staphylococcus aureus M1170, version 2.01: 184 reactions and 146 genes (part 1 of 2).

1. 2-Oxobutanoate transport via proton symport, reversible
   2-Oxobutanoate [extracellular space] + proton [extracellular space] ⇌ 2-Oxobutanoate [cytosol] + proton [cytosol]

2. Acetaldehyde Reversible Transport
   Acetaldehyde [extracellular space] ⇌ Acetaldehyde [cytosol]

3. N-Acetyl-D-glucosamine transport via PEP:Pyr PTS, EC 2.7.1.69
   N-acetyl-D-glucosamine [extracellular space] + Phosphoenolpyruvate [cytosol] → N-acetyl-D-glucosamine 6-phosphate(2-) [cytosol] + Pyruvate [cytosol]
   Genes: unknown gene and U5Y_RS12890 and (U5Y_RS16680 or U5Y_RS09395) and (U5Y_RS09395 or U5Y_RS16680)

4. N-acetylneuraminic acid uptake via ABC transporter
   N-acetylneuraminate [extracellular space] + ATP [cytosol] + Water [cytosol] → N-acetylneuraminate [cytosol] + ADP [cytosol] + proton [cytosol] + hydrogenphosphate [cytosol]

5. R acetoin diffusion
   (R)-Acetoin [extracellular space] ⇌ (R)-Acetoin [cytosol]

6. acetate transporter
   Acetate [extracellular space] ⇌ Acetate [cytosol]

7. Adenosine Transport Cnt3
   Adenosine [extracellular space] + proton [extracellular space] ⇌ Adenosine [cytosol] + proton [cytosol]
   Genes: U5Y_RS10590

8. 2-oxoglutarate reversible transport via symport
   2-Oxoglutarate [extracellular space] + proton [extracellular space] ⇌ 2-Oxoglutarate [cytosol] + proton [cytosol]
   Genes: U5Y_RS08035

9. L-alanyl-L-aspartate transport via ABC system
   L-alanyl-L-aspartate [extracellular space] + ATP [cytosol] + Water [cytosol] → ADP [cytosol] + L-alanyl-L-aspartate [cytosol] + proton [cytosol] + hydrogenphosphate [cytosol]
   Genes: (U5Y_RS12425 or U5Y_RS12445) or (U5Y_RS12455 or U5Y_RS12415) or (U5Y_RS12420 or U5Y_RS12440) or U5Y_RS06915 or (U5Y_RS09255 or U5Y_RS12430 or U5Y_RS12435)

10. L-alanyl-L-glutamine transport via ABC system
   L-alanyl-L-glutamine [extracellular space] + ATP [cytosol] + Water [cytosol] → ADP [cytosol] + L-alanyl-L-glutamine [cytosol] + proton [cytosol] + hydrogenphosphate [cytosol]
   Genes: (U5Y_RS12425 or U5Y_RS12445) or (U5Y_RS12415 or U5Y_RS12455) or (U5Y_RS12420 or U5Y_RS12440) or U5Y_RS06915 or (U5Y_RS12430 or U5Y_RS09255 or U5Y_RS12435)

11. L-alanyl-L-glutamate transport via ABC system
   L-alanyl-L-glutamate [extracellular space] + ATP [cytosol] + Water [cytosol] → ADP [cytosol] + L-alanyl-L-glutamate [cytosol] + proton [cytosol] + hydrogenphosphate [cytosol]
   Genes: (U5Y_RS12425 or U5Y_RS12445) or (U5Y_RS12455 or U5Y_RS12415) or (U5Y_RS12420 or U5Y_RS12440) or U5Y_RS06915 or (U5Y_RS09255 or U5Y_RS12430 or U5Y_RS12435)

12. L-alanylglycine transport via ABC system
   L-alanylglycine [extracellular space] + ATP [cytosol] + Water [cytosol] → ADP [cytosol] + L-alanylglycine [cytosol] + proton [cytosol] + hydrogenphosphate [cytosol]
   Genes: (U5Y_RS12445 or U5Y_RS12425) or (U5Y_RS12415 or U5Y_RS12455) or (U5Y_RS12420 or U5Y_RS12440) or U5Y_RS06915 or (U5Y_RS09255 or U5Y_RS12430 or U5Y_RS12435)

13. L-alanyl-L-histidine transport via ABC system
   L-alanyl-L-histidine [extracellular space] + ATP [cytosol] + Water [cytosol] → ADP [cytosol] + L-alanyl-L-histidine [cytosol] + proton [cytosol] + hydrogenphosphate [cytosol]
   Genes: (U5Y_RS12425 or U5Y_RS12445) or (U5Y_RS12415 or U5Y_RS12455) or (U5Y_RS12420 or U5Y_RS12440) or U5Y_RS06915 or (U5Y_RS12435 or U5Y_RS09255 or U5Y_RS12430)

14. L-alanyl-L-leucine transport via ABC system
   L-alanyl-L-leucine [extracellular space] + ATP [cytosol] + Water [cytosol] → ADP [cytosol] + L-alanyl-L-leucine [cytosol] + proton [cytosol] + hydrogenphosphate [cytosol]
   Genes: (U5Y_RS12445 or U5Y_RS12425) or (U5Y_RS12455 or U5Y_RS12415) or (U5Y_RS12440 or U5Y_RS12420) or U5Y_RS06915 or (U5Y_RS12435 or U5Y_RS09255 or U5Y_RS12430)

15. Transport of Alanine via Pat4
   L-alanine [extracellular space] ⇌ L-alanine [cytosol]
   Genes: 1158472.3.554.peg or 1158472.3.2519.peg

16. L-alanyl-L-threonine transport via ABC system
   L-alanyl-L-threonine [extracellular space] + ATP [cytosol] + Water [cytosol] → ADP [cytosol] + L-alanyl-L-threonine [cytosol] + proton [cytosol] + hydrogenphosphate [cytosol]
   Genes: (U5Y_RS12425 or U5Y_RS12445) or (U5Y_RS12455 or U5Y_RS12415) or (U5Y_RS12420 or U5Y_RS12440) or U5Y_RS06915 or (U5Y_RS12435 or U5Y_RS09255 or U5Y_RS12430)

17. L-alanine transport in via proton symport
   L-alanine [extracellular space] + proton [extracellular space] → L-alanine [cytosol] + proton [cytosol]
   Genes: U5Y_RS14590

18. Alanine-Sodium Symporter
   L-alanine [extracellular space] + Sodium [extracellular space] → L-alanine [cytosol] + Sodium [cytosol]
   Genes: U5Y_RS12540

19. arbutin transport via PEP:Pyr PTS
   Arbutin [extracellular space] + Phosphoenolpyruvate [cytosol] → Arbutin 6-phosphate [cytosol] + Pyruvate [cytosol]
   Genes: unknown genes and U5Y_RS12890 and unknown gene

20. L-arabinose transport via ABC system, EC 3.6.3.17
   L-arabinose [extracellular space] + ATP [cytosol] + Water [cytosol] → ADP [cytosol] + L-arabinose [cytosol] + proton [cytosol] + hydrogenphosphate [cytosol]
   Genes: U5Y_RS09140

21. L-arginine transport via ABC system, EC 3.6.3.21
   L-arginine [extracellular space] + ATP [cytosol] + Water [cytosol] → ADP [cytosol] + L-arginine [cytosol] + proton [cytosol] + hydrogenphosphate [cytosol]
   Genes: 1158472.3.2676_30.peg

22. Y+Lat2 Utilized Transport
   L-arginine [extracellular space] + Ornithine [cytosol] ⇌ L-arginine [cytosol] + Ornithine [extracellular space]
   Genes: 1158472.3.1862.peg or 1158472.3.746.peg or 1158472.3.890.peg

23. arsenobetaine transport in via ABC system
   Arsenobetaine [extracellular space] + ATP [cytosol] + Water [cytosol] → ADP [cytosol] + Arsenobetaine [cytosol] + proton [cytosol] + hydrogenphosphate [cytosol]
   Genes: U5Y_RS11570 and unknown genes

24. arsenobetaine transport in via proton symport
   Arsenobetaine [extracellular space] + proton [extracellular space] ⇌ Arsenobetaine [cytosol] + proton [cytosol]
   Genes: U5Y_RS05555 or U5Y_RS14555

25. arsenite transport via diffusion
   arsenite [extracellular space] ⇌ arsenite [cytosol]
   Genes: U5Y_RS16905

26. Arsenate transport via permease
   arsenate [extracellular space] ⇌ arsenate [cytosol]
   Genes: U5Y_RS16905

27. L-aspartate reversible transport via proton symport
   L-aspartate [extracellular space] + proton [extracellular space] ⇌ L-aspartate [cytosol] + proton [cytosol]
   Genes: U5Y_RS06505

28. Biotin transport via ABC system
   ATP [cytosol] + Biotin [extracellular space] + Water [cytosol] → ADP [cytosol] + Biotin [cytosol] + proton [cytosol] + hydrogenphosphate [cytosol]

29. Benzamide transport via proton symport
   Benzamide [extracellular space] + proton [extracellular space] ⇌ Benzamide [cytosol] + proton [cytosol]

30. beta-glucuronidase reaction product export Benzoate
   benzoate [cytosol] → benzoate [extracellular space]

31. Calcium transport via proton antiport, irreversible
   calcium(2+) [extracellular space] + proton [cytosol] → calcium(2+) [cytosol] + proton [extracellular space]

32. cadmium transport out via ABC system, EC 3.6.3.3, 3.6.3.46
   ATP [cytosol] + Cadmium [cytosol] + Water [cytosol] → ADP [cytosol] + Cadmium [extracellular space] + proton [cytosol] + hydrogenphosphate [cytosol]
   Genes: U5Y_RS07355

33. L-cysteinylglycine transport via ABC system
   ATP [cytosol] + L-cysteinylglycine [extracellular space] + Water [cytosol] → ADP [cytosol] + L-cysteinylglycine [cytosol] + proton [cytosol] + hydrogenphosphate [cytosol]
   Genes: (U5Y_RS12425 or U5Y_RS12445) or (U5Y_RS12415 or U5Y_RS12455) or (U5Y_RS12440 or U5Y_RS12420) or U5Y_RS06915 or (U5Y_RS12430 or U5Y_RS09255 or U5Y_RS12435)

34. choline transport via ABC system
   ATP [cytosol] + Choline [extracellular space] + Water [cytosol] → ADP [cytosol] + Choline [cytosol] + proton [cytosol] + hydrogenphosphate [cytosol]
   Genes: (U5Y_RS06820 and U5Y_RS06815 and U5Y_RS06825 and U5Y_RS06810) or U5Y_RS11575

35. choline transport via proton symport, reversible
   Choline [extracellular space] + proton [extracellular space] ⇌ Choline [cytosol] + proton [cytosol]
   Genes: U5Y_RS07640

36. Choline ABC transport
   ATP [cytosol] + Choline sulfate [extracellular space] + Water [cytosol] → ADP [cytosol] + Choline sulfate [cytosol] + proton [cytosol] + hydrogenphosphate [cytosol]
   Genes: U5Y_RS06815 and U5Y_RS06820 and U5Y_RS06810 and U5Y_RS06825

37. CO2 Transporter via Diffusion
   Carbon dioxide [extracellular space] ⇌ Carbon dioxide [cytosol]

38. cobalt transport in/out via permease (no H+)
   Co2+ [cytosol] ⇌ Co2+ [extracellular space]
   Genes: U5Y_RS06475 or U5Y_RS06325

39. L-carnitine transport via ABC system
   ATP [cytosol] + L-Carnitine [extracellular space] + Water [cytosol] → ADP [cytosol] + L-Carnitine [cytosol] + proton [cytosol] + hydrogenphosphate [cytosol]
   Genes: U5Y_RS06820 and U5Y_RS06815 and U5Y_RS06825 and U5Y_RS06810

40. Crotono-betaine ABC transport
   ATP [cytosol] + crotonobetaine [extracellular space] + Water [cytosol] → ADP [cytosol] + crotonobetaine [cytosol] + proton [cytosol] + hydrogenphosphate [cytosol]
   Genes: unknown gene and U5Y_RS11570 and unknown gene

41. L-cysteine transport via ABC system, EC 3.6.3.21
   ATP [cytosol] + L-cysteine [extracellular space] + Water [cytosol] → ADP [cytosol] + L-cysteine [cytosol] + proton [cytosol] + hydrogenphosphate [cytosol]
   Genes: U5Y_RS06655

42. cytidine transport in via proton symport
   Cytidine [extracellular space] + proton [extracellular space] → Cytidine [cytosol] + proton [cytosol]
   Genes: U5Y_RS10590

43. Cytidine Transport in via Sodium Symport
   Cytidine [extracellular space] + Sodium [extracellular space] → Cytidine [cytosol] + Sodium [cytosol]
   Genes: U5Y_RS09625

44. diacetyl transport out via proton antiport
   Diacetyl [cytosol] + proton [extracellular space] → Diacetyl [extracellular space] + proton [cytosol]

45. deoxyadenosine transport in via proton symport reversible
   2-deoxyadenosine [extracellular space] + proton [extracellular space] ⇌ 2-deoxyadenosine [cytosol] + proton [cytosol]
   Genes: U5Y_RS10590 and unknown gene

46. D-Alanine Transport via Proton Symport
   D-alanine [extracellular space] + proton [extracellular space] ⇌ D-alanine [cytosol] + proton [cytosol]
   Genes: (U5Y_RS06775 or U5Y_RS16535) or U5Y_RS14590 or (unknown gene and (U5Y_RS16535 or U5Y_RS06775))

47. deoxycytidine transport in via proton symport reversible
   Deoxycytidine [extracellular space] + proton [extracellular space] ⇌ Deoxycytidine [cytosol] + proton [cytosol]
   Genes: U5Y_RS10590

48. Gemcitabine (2,2-difluorodeoxycytidine) Purine nucleoside ABC transporter
   ATP [cytosol] + Gemcitabine [extracellular space] + Water [cytosol] → ADP [cytosol] + Gemcitabine [cytosol] + proton [cytosol] + hydrogenphosphate [cytosol]

49. 2,2-Difluorodeoxyuridine export
   2,2-Difluorodeoxyuridine [cytosol] → 2,2-Difluorodeoxyuridine [extracellular space]

50. deoxyguanosine transport in via proton symport
   Deoxyguanosine [extracellular space] + proton [extracellular space] → Deoxyguanosine [cytosol] + proton [cytosol]
   Genes: U5Y_RS10590

51. deoxyinosine transport in via proton symport
   Deoxyinosine [extracellular space] + proton [extracellular space] → Deoxyinosine [cytosol] + proton [cytosol]
   Genes: U5Y_RS10590

52. Deoxyribose transport via ABC system
   ATP [cytosol] + 2-deoxy-D-ribose [extracellular space] + Water [cytosol] → ADP [cytosol] + 2-deoxy-D-ribose [cytosol] + proton [cytosol] + hydrogenphosphate [cytosol]
   Genes: unknown gene and U5Y_RS09415 and unknown genes

53. d_Serine transport via proton symport
   proton [extracellular space] + D-serine [extracellular space] ⇌ proton [cytosol] + D-serine [cytosol]
   Genes: U5Y_RS16535 or U5Y_RS06775

54. deoxyuridine transport in via proton symport
   Deoxyuridine [extracellular space] + proton [extracellular space] → Deoxyuridine [cytosol] + proton [cytosol]
   Genes: U5Y_RS10590

55. D-Lactate Transport via Proton Symport
   proton [extracellular space] + D-lactate [extracellular space] ⇌ proton [cytosol] + D-lactate [cytosol]

56. ethanol reversible transport via proton symport
   Ethanol [extracellular space] + proton [extracellular space] ⇌ Ethanol [cytosol] + proton [cytosol]

57. Fucose 1-phosphate transport via phosphate antiport
   L-Fucose 1-phosphate [extracellular space] + 2 hydrogenphosphate [cytosol] ⇌ L-Fucose 1-phosphate [cytosol] + 2 hydrogenphosphate [extracellular space]
   Genes: U5Y_RS09180

58. iron (II) transport via ABC system
   ATP [cytosol] + Fe2+ [extracellular space] + Water [cytosol] → ADP [cytosol] + Fe2+ [cytosol] + proton [cytosol] + hydrogenphosphate [cytosol]
   Genes: U5Y_RS07485 or U5Y_RS07320

59. iron (III) transport via ABC system, EC 3.6.3.30
   ATP [cytosol] + Fe3+ [extracellular space] + Water [cytosol] → ADP [cytosol] + Fe3+ [cytosol] + proton [cytosol] + hydrogenphosphate [cytosol]

60. iron III transport
   Fe3+ [extracellular space] → Fe3+ [cytosol]
   Genes: U5Y_RS09770 and U5Y_RS09775

61. Ferrichrome transport via ABC module
   ATP [cytosol] + Ferrichrome [extracellular space] + Water [cytosol] → ADP [cytosol] + Ferrichrome [cytosol] + proton [cytosol] + hydrogenphosphate [cytosol]
   Genes: (U5Y_RS11635 and (U5Y_RS11625 or U5Y_RS11630) and U5Y_RS11640) or (unknown gene and U5Y_RS11210 and unknown genes or (U5Y_RS05510 and U5Y_RS05505) or (U5Y_RS12660 or U5Y_RS08655 or U5Y_RS05515)

62. iron (III) dicitrate transport via ABC system
   ATP [cytosol] + 2 Citrate [extracellular space] + Fe3+ [extracellular space] + Water [cytosol] → ADP [cytosol] + 2 Citrate [cytosol] + Fe3+ [cytosol] + proton [cytosol] + hydrogenphosphate [cytosol]
   Genes: U5Y_RS11030

63. Folate Transport by ABCa11
   ATP [cytosol] + Folate [cytosol] + Water [cytosol] → ADP [cytosol] + Folate [extracellular space] + proton [cytosol] + hydrogenphosphate [cytosol]
   Genes: 1158472.3.339_27.peg

64. formate transport in via proton symport
   Formate [extracellular space] + proton [extracellular space] ⇌ Formate [cytosol] + proton [cytosol]
   Genes: U5Y_RS09585 or U5Y_RS06600

65. D-fructose transport via PEP:Pyr PTS
   D-Fructose [extracellular space] + Phosphoenolpyruvate [cytosol] → D-Fructose 1-phosphate [cytosol] + Pyruvate [cytosol]
   Genes: U5Y_RS11465 and unknown gene and U5Y_RS11465 and U5Y_RS11465 and U5Y_RS12890

66. Glucose-6-phosphate transport via phosphate antiport
   D-Glucose 6-phosphate [extracellular space] + 2 hydrogenphosphate [cytosol] → D-Glucose 6-phosphate [cytosol] + 2 hydrogenphosphate [extracellular space]
   Genes: U5Y_RS09180

67. Galactitol transport via PEP:Pyr PTS
   galactitol [extracellular space] + Phosphoenolpyruvate [cytosol] → Galactitol 1-phosphate [cytosol] + Pyruvate [cytosol]
   Genes: U5Y_RS09300 and unknown gene and U5Y_RS09295 and U5Y_RS12890 and U5Y_RS09305

68. D-galactose transport via ABC system, EC 3.6.3.17
   ATP [cytosol] + D-Galactose [extracellular space] + Water [cytosol] → ADP [cytosol] + D-Galactose [cytosol] + proton [cytosol] + hydrogenphosphate [cytosol]

69. D-glucosamine transport via PEP:Pyr PTS
   D-Glucosamine [extracellular space] + Phosphoenolpyruvate [cytosol] → D-Glucosamine 6-phosphate [cytosol] + Pyruvate [cytosol]
   Genes: unknown gene and U5Y_RS12890

70. gbbtn[c] ABC transport
   ATP [cytosol] + gamma-butyrobetaine [extracellular space] + Water [cytosol] → ADP [cytosol] + gamma-butyrobetaine [cytosol] + proton [cytosol] + hydrogenphosphate [cytosol]
   Genes: unknown gene and U5Y_RS11570 and unknown gene

71. D-gluconate transport via proton symport, reversible
   D-gluconate [extracellular space] + proton [extracellular space] ⇌ D-gluconate [cytosol] + proton [cytosol]
   Genes: U5Y_RS07090

72. D-glucose transport via ABC system, EC 3.6.3.17
   ATP [cytosol] + D-glucose [extracellular space] + Water [cytosol] → ADP [cytosol] + D-glucose [cytosol] + proton [cytosol] + hydrogenphosphate [cytosol]
   Genes: U5Y_RS09140

73. D-glucose transport via PEP:Pyr PTS
   D-glucose [extracellular space] + Phosphoenolpyruvate [cytosol] → D-Glucose 6-phosphate [cytosol] + Pyruvate [cytosol]
   Genes: ((U5Y_RS07260 or U5Y_RS09020) and (U5Y_RS14910 or U5Y_RS09020 or U5Y_RS07260) and (U5Y_RS07260 or U5Y_RS09020)) or ((U5Y_RS14910 or U5Y_RS09020 or U5Y_RS07260) and U5Y_RS12890 and (U5Y_RS07260 or U5Y_RS09020) and unknown gene and (U5Y_RS09020 or U5Y_RS07260)) or (U5Y_RS09280 and U5Y_RS09280)

74. L-glutamine transport via ABC system, EC 3.6.3.21
   ATP [cytosol] + L-glutamine [extracellular space] + Water [cytosol] → ADP [cytosol] + L-glutamine [cytosol] + proton [cytosol] + hydrogenphosphate [cytosol]
   Genes: 1158472.3.2675_24.peg

75. L-glutamate transport via ABC system, EC 3.6.3.21
   ATP [cytosol] + L-glutamate [extracellular space] + Water [cytosol] → ADP [cytosol] + L-glutamate [cytosol] + proton [cytosol] + hydrogenphosphate [cytosol]
   Genes: U5Y_RS17320

76. L-glutamate transport via proton symport, reversible
   L-glutamate [extracellular space] + proton [extracellular space] ⇌ L-glutamate [cytosol] + proton [cytosol]
   Genes: U5Y_RS06505

77. Glycyl-L-asparagine transport via ABC system
   ATP [cytosol] + Glycyl-L-asparagine [extracellular space] + Water [cytosol] → ADP [cytosol] + Glycyl-L-asparagine [cytosol] + proton [cytosol] + hydrogenphosphate [cytosol]
   Genes: (U5Y_RS12425 or U5Y_RS12445) or (U5Y_RS12415 or U5Y_RS12455) or (U5Y_RS12440 or U5Y_RS12420) or U5Y_RS06915 or (U5Y_RS12435 or U5Y_RS12430 or U5Y_RS09255)

78. Glycyl-L-aspartate transport via ABC system
   ATP [cytosol] + Glycyl-L-aspartate [extracellular space] + Water [cytosol] → ADP [cytosol] + Glycyl-L-aspartate [cytosol] + proton [cytosol] + hydrogenphosphate [cytosol]
   Genes: (U5Y_RS12425 or U5Y_RS12445) or (U5Y_RS12455 or U5Y_RS12415) or (U5Y_RS12420 or U5Y_RS12440) or U5Y_RS06915 or (U5Y_RS12435 or U5Y_RS12430 or U5Y_RS09255)

79. Glycine betaine transport via ABC system
   ATP [cytosol] + glycine betaine [extracellular space] + Water [cytosol] → ADP [cytosol] + glycine betaine [cytosol] + proton [cytosol] + hydrogenphosphate [cytosol]
   Genes: (unknown gene and U5Y_RS11570 and unknown gene) or U5Y_RS11570

80. Glycine betaine transport via proton symport, reversible
   glycine betaine [extracellular space] + proton [extracellular space] ⇌ glycine betaine [cytosol] + proton [cytosol]
   Genes: U5Y_RS14555 or U5Y_RS05555

81. glycerol-3-phosphate transport in via proton symport irreversible
   Glycerol 3-phosphate [extracellular space] + proton [extracellular space] → Glycerol 3-phosphate [cytosol] + proton [cytosol]
   Genes: U5Y_RS09740

82. Gly-Cys ABC transporter
   ATP [cytosol] + Gly-Cys [extracellular space] + Water [cytosol] → ADP [cytosol] + Gly-Cys [cytosol] + proton [cytosol] + hydrogenphosphate [cytosol]
   Genes: (U5Y_RS12425 or U5Y_RS12445) or (U5Y_RS12415 or U5Y_RS12455) or (U5Y_RS12440 or U5Y_RS12420) or U5Y_RS06915 or (U5Y_RS12435 or U5Y_RS09255 or U5Y_RS12430)

83. Glycerol Transport via Channel
   Glycerol [cytosol] ⇌ Glycerol [extracellular space]
   Genes: U5Y_RS14300

84. Glycyl-L-glutamine transport via ABC system
   ATP [cytosol] + Glycyl-L-glutamine [extracellular space] + Water [cytosol] → ADP [cytosol] + Glycyl-L-glutamine [cytosol] + proton [cytosol] + hydrogenphosphate [cytosol]
   Genes: (U5Y_RS12425 or U5Y_RS12445) or (U5Y_RS12455 or U5Y_RS12415) or (U5Y_RS12440 or U5Y_RS12420) or U5Y_RS06915 or (U5Y_RS12430 or U5Y_RS09255 or U5Y_RS12435)

85. Glycyl-L-glutamate transport via ABC system
   ATP [cytosol] + Glycyl-L-glutamate [extracellular space] + Water [cytosol] → ADP [cytosol] + Glycyl-L-glutamate [cytosol] + proton [cytosol] + hydrogenphosphate [cytosol]
   Genes: (U5Y_RS12425 or U5Y_RS12445) or (U5Y_RS12415 or U5Y_RS12455) or (U5Y_RS12440 or U5Y_RS12420) or U5Y_RS06915 or (U5Y_RS12435 or U5Y_RS12430 or U5Y_RS09255)

86. Transport of Glycylleucine by the Apical Pept1 Amino Acid Transporters
   Glycylleucine [extracellular space] + proton [extracellular space] → Glycylleucine [cytosol] + proton [cytosol]
   Genes: (U5Y_RS12445 or U5Y_RS12425) or (U5Y_RS12455 or U5Y_RS12415) or (U5Y_RS12420 or U5Y_RS12440) or U5Y_RS06915 or (U5Y_RS12435 or U5Y_RS12430 or U5Y_RS09255)

87. Glycyl-L-methionine transport via ABC system
   ATP [cytosol] + Glycyl-L-methionine [extracellular space] + Water [cytosol] → ADP [cytosol] + Glycyl-L-methionine [cytosol] + proton [cytosol] + hydrogenphosphate [cytosol]
   Genes: (U5Y_RS12425 or U5Y_RS12445) or (U5Y_RS12455 or U5Y_RS12415) or (U5Y_RS12440 or U5Y_RS12420) or U5Y_RS06915 or (U5Y_RS12435 or U5Y_RS12430 or U5Y_RS09255)

Subsystem: Transport, extracellular